L-asparagine degradation III (mammalian) in an organism or community that the file does not name
Subsystem of Mergem of  translated to metanetx (mergem v1.1.0) (natJimenez/eukaryo_methods), a genome-scale metabolic model of an organism or community that the file does not name. It holds 3 reactions and 6 genes.

- N4-(β-N-acetyl-D-glucosaminyl)-L-asparagine + H2O → H+ + N-acetyl-β-glucosaminylamine + L-aspartate in the cytosol. L-asparaginase, encoded by gp_EGV__NINE____TWO____TWO____FOUR____SIX______FOUR____SIX______ONE__.
- L-aspartate + 2-oxoglutarate ⇌ oxaloacetate + L-glutamate in the cytosol. aspartate transaminase, encoded by gp_EGW__ZERO____ONE____SEVEN____FIVE____FIVE______FOUR____SIX______ONE__ or gp_EGV__NINE____NINE____THREE____ZERO____FIVE______FOUR____SIX______ONE__.
- L-asparagine + H2O → L-aspartate + ammonium in the cytosol. L-asparaginase, encoded by gp_EGV__NINE____TWO____SEVEN____SIX____SEVEN______FOUR____SIX______ONE__ or gp_EGV__NINE____FOUR____EIGHT____NINE____FOUR______FOUR____SIX______ONE__ or gp_EGV__NINE____FOUR____EIGHT____NINE____THREE______FOUR____SIX______ONE__.

Genes: gp_EGV__NINE____TWO____TWO____FOUR____SIX______FOUR____SIX______ONE__, gp_EGW__ZERO____ONE____SEVEN____FIVE____FIVE______FOUR____SIX______ONE__, gp_EGV__NINE____NINE____THREE____ZERO____FIVE______FOUR____SIX______ONE__, gp_EGV__NINE____TWO____SEVEN____SIX____SEVEN______FOUR____SIX______ONE__, gp_EGV__NINE____FOUR____EIGHT____NINE____FOUR______FOUR____SIX______ONE__, gp_EGV__NINE____FOUR____EIGHT____NINE____THREE______FOUR____SIX______ONE__